Model Exported from COBRA Toolbox (emilpaulitz/PCM): Pantothenate and CoA biosynthesis
Organism: Arabidopsis thaliana
7 reactions and 10 genes.

1. L-Valine:2-oxoglutarate aminotransferase, EC 2.6.1.42
   alpha-Ketoglutarate, 2-Oxoglutarate + L-Valine <=> Glutamate + 3-Methyl-2-oxobutanoate  (chloroplast)
   Genes: LOC117837337

2. (R)-2,3-Dihydroxy-3-methylbutanoate hydro-lyase, EC 4.2.1.9
   (R)-2,3-dihydroxy-3-methylbutanoate <=> H2O, water + 3-Methyl-2-oxobutanoate  (chloroplast)
   Genes: LOC117860550 or lcl_NC_048268.1_prot_XP_034599757.1_2762

3. 3-aminopropanal:NAD+ oxidoreductase, EC 1.2.1.19, 1.2.1.3, 1.2.1.5
   H2O, water + NAD+ + 3-Aminopropanal => NADH + H+, proton + beta-Alanine  (chloroplast)
   Genes: ALDH3I1 or ALDH10A8
   Note: Imported from aragem model, gpr from Uniprot

4. (R)-2,3-dihydroxy-3-methylbutanoate:NADP+ oxidoreductase (isomerizing), EC 1.1.1.86
   NADP+ + (R)-2,3-dihydroxy-3-methylbutanoate <=> NADPH + H+, proton + 2-Acetolactate  (chloroplast)
   Genes: LOC117850115 or LOC117856695 or lcl_NC_048265.1_prot_XP_034587795.1_1561 or lcl_NC_048267.1_prot_XP_034594959.1_2843

5. 5,6-Dihydrouracil:NADP+ oxidoreductase, EC 1.3.1.2
   NADP+ + 5,6-Dihydrouracil <=> NADPH + H+, proton + Uracil  (chloroplast)
   Genes: PYD1

6. 3-ureidopropanoate amidohydrolase, EC 3.5.1.6
   H2O, water + H+, proton + 3-Ureidopropionate => CO2, carbon dioxide + Ammonia + beta-Alanine  (chloroplast)
   Genes: unknown gene
   Note: Evidence and GPR from Uniprot or BRENDA

7. 5,6-dihydrouracil amidohydrolase, EC 3.5.2.2
   H2O, water + 5,6-Dihydrouracil <=> 3-Ureidopropionate  (chloroplast)
   Genes: unknown gene
   Note: Evidence and GPR from Uniprot or BRENDA

Genes: LOC117837337, LOC117850115, LOC117856695, lcl_NC_048265.1_prot_XP_034587795.1_1561, lcl_NC_048267.1_prot_XP_034594959.1_2843, LOC117860550, lcl_NC_048268.1_prot_XP_034599757.1_2762, ALDH3I1, ALDH10A8, PYD1